Inorganic Ion Transport and Metabolism in an organism or community that the file does not name
Subsystem of SRR9206484.asm1 (Gibbons-Lab/2021_microbiome_course_data), a genome-scale metabolic model of an organism or community that the file does not name. It holds 55 reactions and 44 genes.
The model file names no subsystems; reactions are grouped by the subsystem or pathway that their identifiers have in BiGG, VMH, KEGG or MetaCyc, so a group may be only a fragment of its pathway.

1. Calcium / sodium antiporter (1:1) (CAt6pp)
   Calcium [cytosol] + Sodium [periplasm] ⇌ Calcium [periplasm] + Sodium [cytosol]
   Genes: k141_7_4

2. Cobalt (Co+2) ABC transporter (periplasm) (COBALT2abcpp)
   ATP [cytosol] + Co2+ [cytosol] + H2O [cytosol] → ADP [cytosol] + Co2+ [periplasm] + H+ [cytosol] + Phosphate [cytosol]
   Genes: k141_80_23

3. Copper (Cu+2) ABC transporter (periplasm) (CU2abcpp), EC 3.6.3.4
   ATP [cytosol] + Copper [cytosol] + H2O [cytosol] → ADP [cytosol] + Copper [periplasm] + H+ [cytosol] + Phosphate [cytosol]
   Genes: k141_66_13 or k141_80_23

4. 23dhbsz3  Fe III import (DHBSZ3FEtonex)
   2-3-dihydroxybenzoylserine trimer-Fe-III [extracellular space] + H+ [periplasm] → 2-3-dihydroxybenzoylserine trimer-Fe-III [periplasm] + H+ [cytosol]
   Genes: k141_56_39

5. 23dhbsz3 Fe III transport via ABC system periplasm (DHBSZ3FEabcpp)
   ATP [cytosol] + 2-3-dihydroxybenzoylserine trimer-Fe-III [periplasm] + H2O [cytosol] → ADP [cytosol] + 2-3-dihydroxybenzoylserine trimer-Fe-III [cytosol] + H+ [cytosol] + Phosphate [cytosol]
   Genes: k141_117_6 and k141_134_81

6. Fe3dhbzs3 Fe III reduction and offloading (FEDHBZS3R1)
   Flavin adenine dinucleotide reduced + 2 2-3-dihydroxybenzoylserine trimer-Fe-III → 2 2-3-dihydroxybenzoylserine trimer + Flavin adenine dinucleotide oxidized + 2 Fe2+ + 4 H+  (cytosol)

7. 23DHBS polymer hydrolase (DHBZS3H)
   2-3-dihydroxybenzoylserine trimer + H2O → 2-3-dihydroxybenzoylserine dimer + 2,3-dihydroxybenzoylserine + H+  (cytosol)

8. 23DHBS polymer hydrolase (DHBZS2H)
   2-3-dihydroxybenzoylserine dimer + H2O → 2 2,3-dihydroxybenzoylserine + H+  (cytosol)

9. Ferroxidase (FEROc), EC 1.16.3.1
   4 Fe2+ + 4 H+ + O2 → 4 Iron (Fe3+) + 2 H2O  (cytosol)
   Genes: k141_130_10

10. Iron (II) transport via ABC system (periplasm) (FE2abcpp)
   ATP [cytosol] + Fe2+ [periplasm] + H2O [cytosol] → ADP [cytosol] + Fe2+ [cytosol] + H+ [cytosol] + Phosphate [cytosol]
   Genes: k141_152_37 or k141_51_13

11. Iron (II) transport in via proton symport (periplasm) (FE2t2pp)
   Fe2+ [periplasm] + H+ [periplasm] → Fe2+ [cytosol] + H+ [cytosol]
   Genes: k141_131_12

12. Iron transport from ferric-dicitrate via ABC system (periplasm) (FE3DCITabcpp)
   ATP [cytosol] + Fe(III)dicitrate [periplasm] + H2O [cytosol] → ADP [cytosol] + 2 Citrate [cytosol] + Iron (Fe3+) [cytosol] + H+ [cytosol] + Phosphate [cytosol]
   Genes: k141_19_2 or k141_75_10 or (k141_117_6 and k141_134_125) or (k141_117_6 and k141_134_81 and k141_75_9)

13. Fe-enterobactin transport via ABC system (periplasm) (FEENTERabcpp), EC 3.6.3.34
   ATP [cytosol] + Fe-enterobactin [periplasm] + H2O [cytosol] → ADP [cytosol] + Fe-enterobactin [cytosol] + H+ [cytosol] + Phosphate [cytosol]
   Genes: (k141_117_6 and k141_134_81) or (k141_117_6 and k141_134_81 and k141_36_3)

14. Fe-enterobactin reduction (Fe(III)-unloading) (FEENTERR1)
   Flavin adenine dinucleotide reduced + 2 Fe-enterobactin → 2 Enterochelin + Flavin adenine dinucleotide oxidized + 2 Fe2+ + 2 H+  (cytosol)

15. Enterochelin transport (secretion periplasm) (FEENTERtex)
   Enterochelin [periplasm] + H+ [periplasm] → Enterochelin [extracellular space] + H+ [cytosol]

16. Ferroxidase (FEROpp), EC 1.16.3.1
   4 Fe2+ + 4 H+ + O2 → 4 Iron (Fe3+) + 2 H2O  (periplasm)

17. Iron (III) transport via ABC system (periplasm to cytoplasm) (FE3abcpp), EC 3.6.3.30
   ATP [cytosol] + Iron (Fe3+) [periplasm] + H2O [cytosol] → ADP [cytosol] + Iron (Fe3+) [cytosol] + H+ [cytosol] + Phosphate [cytosol]
   Genes: k141_37_10 or (k141_19_2 and k141_37_10)

18. Mercury (Hg+2) ABC transporter (periplasm) (HG2abcpp)
   ATP [cytosol] + H2O [cytosol] + Mercury charged 2 [cytosol] → ADP [cytosol] + H+ [cytosol] + Mercury charged 2 [periplasm] + Phosphate [cytosol]
   Genes: k141_80_23

19. Magnesium (+2) transport in via diffusion (MG2tpp)
   Magnesium [periplasm] → Magnesium [cytosol]
   Genes: k141_104_18

20. Magnesium (Mg+2) ABC transporter (ubtake, periplasm) (MG2uabcpp), EC 3.6.3.2
   ATP [cytosol] + H2O [cytosol] + Magnesium [periplasm] → ADP [cytosol] + H+ [cytosol] + Magnesium [cytosol] + Phosphate [cytosol]
   Genes: k141_104_18 or k141_81_20

21. Manganese Mn2 transport via ABC system periplasm (MNabc_1), EC 3.6.3.35
   ATP [cytosol] + H2O [cytosol] + Manganese [periplasm] → ADP [cytosol] + H+ [cytosol] + Manganese [cytosol] + Phosphate [cytosol]
   Genes: k141_51_13 or k141_56_63 or k141_92_38

22. Nitrious oxide transport (diffusion) (N2Otpp)
   Nitrous oxide [periplasm] ⇌ Nitrous oxide [cytosol]
   Genes: none (spontaneous)

23. Sodium proton antiporter (H:NA is 2) (periplasm) (NAt3_2pp)
   2 H+ [periplasm] + Sodium [cytosol] → 2 H+ [cytosol] + Sodium [periplasm]
   Genes: k141_131_17

24. Sodium transport out via proton antiport (cytoplasm to periplasm) (NAt3pp)
   H+ [periplasm] + Sodium [cytosol] → H+ [cytosol] + Sodium [periplasm]
   Genes: k141_147_7 or k141_59_69 or k141_97_5

25. Ammonia reversible transport (periplasm) (NH4tpp)
   Ammonium [periplasm] ⇌ Ammonium [cytosol]
   Genes: k141_62_56 (can also be spontaneous)

26. O2 transport via diffusion (periplasm) (O2tpp)
   O2 [periplasm] ⇌ O2 [cytosol]
   Genes: none (spontaneous)

27. Phosphate export via facillated diffusion (periplasm) (PItpp)
   Phosphate [cytosol] → Phosphate [periplasm]
   Genes: k141_81_18

28. Salmochelin s2 Fe III import (SALCHS2FEtonex)
   H+ [periplasm] + Salmochelin-S2-Fe-III [extracellular space] → H+ [cytosol] + Salmochelin-S2-Fe-III [periplasm]
   Genes: k141_127_9

29. Salmochelin s2 Fe III transport via ABC system periplasm (SALCHS2FEabcpp)
   ATP [cytosol] + H2O [cytosol] + Salmochelin-S2-Fe-III [periplasm] → ADP [cytosol] + H+ [cytosol] + Phosphate [cytosol] + Salmochelin-S2-Fe-III [cytosol]
   Genes: (k141_117_6 and k141_134_81) or (k141_117_6 and k141_134_81 and k141_36_3)

30. Salmochelin s2 Fe III reduction and offloading (SALCHS2FER1)
   Flavin adenine dinucleotide reduced + 2 Salmochelin-S2-Fe-III → Flavin adenine dinucleotide oxidized + 2 Fe2+ + 4 H+ + 2 Salmochelin-S2  (cytosol)

31. Salmochelin s2 hydrolase (SALCHS2H)
   H2O + Salmochelin-S2 → Salmochelin-S1 + Salmochelin-SX  (cytosol)

32. Salmochelin s1 hydrolase (SALCHS1H)
   H2O + Salmochelin-S1 → 2,3-dihydroxybenzoylserine + Salmochelin-SX + H+  (cytosol)

33. Salmochelin S4 Fe III transport via ABC system periplasm (SALCHS4FEabcpp)
   ATP [cytosol] + H2O [cytosol] + Salmochelin-S4-Fe-III [periplasm] → ADP [cytosol] + H+ [cytosol] + Phosphate [cytosol] + Salmochelin-S4-Fe-III [cytosol]
   Genes: (k141_117_6 and k141_134_81) or (k141_117_6 and k141_134_81 and k141_36_3)

34. Salmochelin S4 Fe III reduction Fe III unloading (SALCHS4FER1)
   Flavin adenine dinucleotide reduced + 2 Salmochelin-S4-Fe-III → Flavin adenine dinucleotide oxidized + 2 Fe2+ + 4 H+ + 2 Salmochelin-S4  (cytosol)

35. Salmochelin S4 transport secretion periplasm (SALCHS4tex)
   H+ [periplasm] + Salmochelin-S4 [periplasm] → H+ [cytosol] + Salmochelin-S4 [extracellular space]

36. Selenite transport via diffusion, cytosol (SELTt)
   Selenite [extracellular space] ⇌ Selenite [cytosol]

37. Selenatenate transport via ABC system (periplasm) (SELabcpp)
   ATP [cytosol] + H2O [cytosol] + Selenate [periplasm] → ADP [cytosol] + H+ [cytosol] + Phosphate [cytosol] + Selenate [cytosol]
   Genes: k141_56_63 or k141_64_7 or k141_95_3

38. SELt
   Selenate [extracellular space] ⇌ Selenate [cytosol]

39. Selenate transport via proton symport (periplasm) (SELtpp)
   2 H+ [periplasm] + Selenate [periplasm] → 2 H+ [cytosol] + Selenate [cytosol]
   Genes: k141_56_63

40. Selenite ABC transporter (periplasm) (SLNTabcpp)
   ATP [cytosol] + H2O [cytosol] + Selenite [periplasm] → ADP [cytosol] + H+ [cytosol] + Phosphate [cytosol] + Selenite [cytosol]
   Genes: k141_56_63

41. Selenite transport via proton symport (periplasm) (SLNTtpp)
   H+ [periplasm] + Selenite [periplasm] → H+ [cytosol] + Selenite [cytosol]
   Genes: k141_56_63

42. Sulfate transport in via proton symport (periplasm to cytoplasm) (SO4t2pp)
   H+ [periplasm] + Sulfate [periplasm] → H+ [cytosol] + Sulfate [cytosol]
   Genes: k141_92_84

43. Sulfate transport via ABC system (periplasm) (SULabcpp), EC 3.6.3.25
   ATP [cytosol] + H2O [cytosol] + Sulfate [periplasm] → ADP [cytosol] + H+ [cytosol] + Phosphate [cytosol] + Sulfate [cytosol]
   Genes: k141_19_2 or k141_53_16 or k141_56_63 or k141_85_2 or k141_95_3 or (k141_44_27 and k141_95_3)

44. Thiosulfate transport via ABC system (periplasm) (TSULabcpp), EC 3.6.3.25
   ATP [cytosol] + H2O [cytosol] + Thiosulfate [periplasm] → ADP [cytosol] + H+ [cytosol] + Phosphate [cytosol] + Thiosulfate [cytosol]
   Genes: k141_19_2 or k141_56_63 or k141_95_3 or (k141_44_27 and k141_95_3)

45. Cadmium (Cd+2) ABC transporter (periplasm) (CD2abcpp), EC 3.6.3.3, 3.6.3.46
   ATP [cytosol] + Cadmium [cytosol] + H2O [cytosol] → ADP [cytosol] + Cadmium [periplasm] + H+ [cytosol] + Phosphate [cytosol]
   Genes: k141_80_23

46. Cadmium (+2) transport in via permease (no H+) (CD2tpp)
   Cadmium [periplasm] → Cadmium [cytosol]

47. Chloride transport out via proton antiport (2:1) (periplasm) (CLt3_2pp)
   2 Chloride [cytosol] + H+ [periplasm] → 2 Chloride [periplasm] + H+ [cytosol]
   Genes: k141_140_4 or k141_36_8

48. Chloride ion transport in via diffusion (periplasm) (CLtipp)
   Chloride [periplasm] → Chloride [cytosol]

49. Potassium ABC transporter (periplasm) (Kabcpp), EC 3.6.3.10, 3.6.3.12
   ATP [cytosol] + H2O [cytosol] + Potassium [periplasm] → ADP [cytosol] + H+ [cytosol] + Potassium [cytosol] + Phosphate [cytosol]
   Genes: (k141_82_21 and k141_82_22) or (k141_82_21 and k141_82_22 and k141_82_23) or (k141_82_21 and k141_82_22 and k141_82_23 and k141_82_25)

50. Potassium transport out via proton antiport (periplasm) (Kt3pp)
   H+ [periplasm] + Potassium [cytosol] → H+ [cytosol] + Potassium [periplasm]
   Genes: k141_116_32 or k141_147_7 or k141_59_69 or k141_62_25

51. Potassium transport in via proton symport (periplasm) (Kt2pp)
   H+ [periplasm] + Potassium [periplasm] → H+ [cytosol] + Potassium [cytosol]
   Genes: k141_116_22 or k141_36_10 or (k141_116_22 and k141_116_23)

52. Nickle (Ni+2) ABC transporter (periplasm) (NI2abcpp), EC 3.6.3.24
   ATP [cytosol] + H2O [cytosol] + Nickel [cytosol] → ADP [cytosol] + H+ [cytosol] + Nickel [periplasm] + Phosphate [cytosol]
   Genes: k141_80_23

53. Nickel transport via ABC system (uptake, periplasm) (NI2uabcpp), EC 3.6.3.24
   ATP [cytosol] + H2O [cytosol] + Nickel [periplasm] → ADP [cytosol] + H+ [cytosol] + Nickel [cytosol] + Phosphate [cytosol]
   Genes: k141_64_7

54. Zinc (Zn+2) ABC transporter, efflux (periplasm) (ZN2abcpp), EC 3.6.3.5
   ATP [cytosol] + H2O [cytosol] + Zinc [cytosol] → ADP [cytosol] + H+ [cytosol] + Phosphate [cytosol] + Zinc [periplasm]
   Genes: k141_80_23

55. Zinc (Zn+2) transport via ABC system (periplasm) (ZNabcpp), EC 3.6.3.5
   ATP [cytosol] + H2O [cytosol] + Zinc [periplasm] → ADP [cytosol] + H+ [cytosol] + Phosphate [cytosol] + Zinc [cytosol]
   Genes: k141_56_63 or k141_92_38 or (k141_51_13 and k141_92_38)

Genes: k141_7_4, k141_80_23, k141_140_4, k141_36_8, k141_66_13, k141_117_6, k141_134_81, k141_56_39, k141_152_37, k141_51_13, k141_131_12, k141_19_2, k141_75_10, k141_134_125, k141_75_9, k141_37_10, k141_36_3, k141_130_10, k141_82_21, k141_82_22, k141_82_23, k141_82_25, k141_116_22, k141_36_10, k141_116_23, k141_116_32, k141_147_7, k141_59_69, k141_62_25, k141_104_18, k141_81_20, k141_56_63, k141_92_38, k141_131_17, k141_97_5, k141_62_56, k141_64_7, k141_81_18, k141_127_9, k141_95_3, k141_92_84, k141_53_16, k141_85_2, k141_44_27